Pathway: Nucleotide metabolism - Coxiella burnetii RSA 331
KEGG pathway cbs01232
Organism: Coxiella burnetii RSA 331 (Prokaryotes > Bacteria > other Gammaproteobacteria > Coxiella)
Genes are placed on KEGG's reference pathway by orthology. The organism may not use every step.
Class: Pathway map

Deoxyribonucleotide biosynthesis, ADP/GDP/CDP/UDP => dATP/dGTP/dCTP/dUTP (module M00053, complete in this genome)
1. ADP => dADP. dADP + Thioredoxin disulfide + H2O <=> Thioredoxin + ADP (R02017, EC 1.17.4.1). Catalysed by ribonucleoside-diphosphate reductase alpha chain: COXBURSA331_A1736; ribonucleoside-diphosphate reductase beta chain: COXBURSA331_A1737.
2. dADP <=> dATP. ATP + dADP <=> ADP + dATP (R01137, EC 2.7.4.6). Catalysed by nucleoside-diphosphate kinase: ndk (COXBURSA331_A1402).
3. New starting compound: GDP => dGDP. dGDP + Thioredoxin disulfide + H2O <=> GDP + Thioredoxin (R02019, EC 1.17.4.1). Catalysed by ribonucleoside-diphosphate reductase alpha chain: COXBURSA331_A1736; ribonucleoside-diphosphate reductase beta chain: COXBURSA331_A1737.
4. dGDP <=> dGTP. ATP + dGDP <=> ADP + dGTP (R01857, EC 2.7.4.6). Catalysed by nucleoside-diphosphate kinase: ndk.
5. New starting compound: CDP => dCDP. dCDP + Thioredoxin disulfide + H2O <=> Thioredoxin + CDP (R02024, EC 1.17.4.1). Catalysed by ribonucleoside-diphosphate reductase alpha chain: COXBURSA331_A1736; ribonucleoside-diphosphate reductase beta chain: COXBURSA331_A1737.
6. dCDP <=> dCTP. ATP + dCDP <=> ADP + dCTP (R02326, EC 2.7.4.6). Catalysed by nucleoside-diphosphate kinase: ndk.
7. New starting compound: UDP <=> dUDP. dUDP + Thioredoxin disulfide + H2O <=> Thioredoxin + UDP (R02018, EC 1.17.4.1). Catalysed by ribonucleoside-diphosphate reductase alpha chain: COXBURSA331_A1736; ribonucleoside-diphosphate reductase beta chain: COXBURSA331_A1737.
8. dUDP <=> dUTP. ATP + dUDP <=> ADP + dUTP (R02331, EC 2.7.4.6). Catalysed by nucleoside-diphosphate kinase: ndk.

Pyrimidine deoxyribonucleotide biosynthesis, UDP => dTTP (module M00938, complete in this genome)
1. UDP <=> dUDP. Reaction R02018 (COXBURSA331_A1736, COXBURSA331_A1737), as in step 7 of module M00053.
2. dUDP <=> dUTP. Reaction R02331 (ndk), as in step 8 of module M00053.
3. dUTP => dUMP. dUTP + H2O <=> dUMP + Diphosphate (R02100, EC 3.6.1.23). Catalysed by dUTP diphosphatase: dut (COXBURSA331_A0398).
4. dUMP => dTMP. dUMP + 5,10-Methylenetetrahydrofolate <=> Dihydrofolate + dTMP (R02101, EC 2.1.1.45). Catalysed by thymidylate synthase: thyA (COXBURSA331_A1731).
5. dTMP => dTDP. ATP + dTMP <=> ADP + dTDP (R02094, EC 2.7.4.9). Catalysed by dTMP kinase: tmk (COXBURSA331_A0608).
6. dTDP <=> dTTP. ATP + dTDP <=> ADP + dTTP (R02093, EC 2.7.4.6). Catalysed by nucleoside-diphosphate kinase: ndk.

Guanine ribonucleotide biosynthesis, IMP => GDP,GTP (module M00050, complete in this genome)
1. IMP => Xanthosine 5'-phosphate. IMP + NAD+ + H2O <=> Xanthosine 5'-phosphate + NADH + H+ (R01130, EC 1.1.1.205). Catalysed by IMP dehydrogenase: guaB (COXBURSA331_A1495).
2. Xanthosine 5'-phosphate => GMP. ATP + Xanthosine 5'-phosphate + Ammonia <=> AMP + Diphosphate + GMP (R01230, EC 6.3.5.2). Catalysed by GMP synthase (glutamine-hydrolysing): COXBURSA331_A1179, guaA (COXBURSA331_A1494). Alternatively: ATP + Xanthosine 5'-phosphate + L-Glutamine + H2O <=> AMP + Diphosphate + GMP + L-Glutamate (R01231, EC 6.3.5.2). Catalysed by GMP synthase (glutamine-hydrolysing): COXBURSA331_A1179, guaA.
3. GMP <=> GDP. ATP + GMP <=> ADP + GDP (R00332, EC 2.7.4.8). Catalysed by guanylate kinase: gmk (COXBURSA331_A0407).
4. GDP <=> GTP. ATP + GDP <=> ADP + GTP (R00330, EC 2.7.4.6). Catalysed by nucleoside-diphosphate kinase: ndk.

Pyrimidine ribonucleotide biosynthesis, UMP => UDP/UTP,CDP/CTP (module M00052, complete in this genome)
1. UMP <=> UDP. ATP + UMP <=> ADP + UDP (R00158, EC 2.7.4.22). Catalysed by uridylate kinase: pyrH (COXBURSA331_A1543).
2. UDP <=> UTP. ATP + UDP <=> ADP + UTP (R00156, EC 2.7.4.6). Catalysed by nucleoside-diphosphate kinase: ndk.
3. UTP => CTP. ATP + UTP + Ammonia <=> ADP + Orthophosphate + CTP (R00571, EC 6.3.4.2). Catalysed by CTP synthase: pyrG (COXBURSA331_A1872). Alternatively: ATP + UTP + L-Glutamine + H2O <=> ADP + Orthophosphate + CTP + L-Glutamate (R00573, EC 6.3.4.2). Catalysed by CTP synthase: pyrG.
4. CTP <=> CDP. ATP + CDP <=> ADP + CTP (R00570, EC 2.7.4.6). Catalysed by nucleoside-diphosphate kinase: ndk.

Adenine ribonucleotide biosynthesis, IMP => ADP,ATP (module M00049, complete in this genome)
1. IMP => N6-(1,2-Dicarboxyethyl)-AMP. GTP + IMP + L-Aspartate <=> GDP + Orthophosphate + N6-(1,2-Dicarboxyethyl)-AMP (R01135, EC 6.3.4.4). Catalysed by adenylosuccinate synthase: purA (COXBURSA331_A0941).
2. N6-(1,2-Dicarboxyethyl)-AMP => AMP. N6-(1,2-Dicarboxyethyl)-AMP <=> Fumarate + AMP (R01083, EC 4.3.2.2). Catalysed by adenylosuccinate lyase: purB (COXBURSA331_A1126).
3. AMP <=> ADP. ATP + AMP <=> 2 ADP (R00127, EC 2.7.4.3). Catalysed by adenylate kinase: adk (COXBURSA331_A0563).
4. ADP <=> ATP. ATP + NDP <=> ADP + Nucleoside triphosphate (R00331, EC 2.7.4.6). Catalysed by nucleoside-diphosphate kinase: ndk.

Adenine ribonucleotide degradation, AMP => Urate (module M00958, partly present)
1. AMP => IMP. Reaction R00181. No gene is listed for this step.
2. IMP => Inosine. IMP + H2O <=> Inosine + Orthophosphate (R01126, EC 3.1.3.5). Catalysed by 5'-nucleotidase: COXBURSA331_A1377; 5'/3'-nucleotidase: surE (COXBURSA331_A1863).
3. From the substrate of step 1: AMP => Adenosine. AMP + H2O <=> Adenosine + Orthophosphate (R00183, EC 3.1.3.5). Catalysed by 5'-nucleotidase: COXBURSA331_A1377; 5'/3'-nucleotidase: surE.
4. Adenosine => Inosine. Adenosine + H2O <=> Inosine + Ammonia (R01560, EC 3.5.4.4). Catalysed by purine-nucleoside/S-methyl-5'-thioadenosine phosphorylase / adenosine deaminase: COXBURSA331_A1195.
5. Inosine <=> Hypoxanthine. Inosine + Orthophosphate <=> Hypoxanthine + alpha-D-Ribose 1-phosphate (R01863, EC 2.4.2.1). Catalysed by purine-nucleoside phosphorylase: xapA (COXBURSA331_A2187); purine-nucleoside/S-methyl-5'-thioadenosine phosphorylase / adenosine deaminase: COXBURSA331_A1195.
6. Hypoxanthine => Xanthine. Reaction R01768 or R01769. No gene is listed for this step.
7. Xanthine => Urate. Reaction R02103 or R02107. No gene is listed for this step.

Guanine ribonucleotide degradation, GMP => Urate (module M00959, partly present)
1. GMP => Guanosine. GMP + H2O <=> Guanosine + Orthophosphate (R01227, EC 3.1.3.5). Catalysed by 5'-nucleotidase: COXBURSA331_A1377; 5'/3'-nucleotidase: surE.
2. Guanosine <=> Guanine. Guanosine + Orthophosphate <=> Guanine + alpha-D-Ribose 1-phosphate (R02147, EC 2.4.2.1). Catalysed by purine-nucleoside phosphorylase: xapA; purine-nucleoside/S-methyl-5'-thioadenosine phosphorylase / adenosine deaminase: COXBURSA331_A1195.
3. Guanine => Xanthine. Guanine + H2O <=> Xanthine + Ammonia (R01676, EC 3.5.4.3). Catalysed by guanine deaminase: COXBURSA331_A0523, COXBURSA331_A1532.
4. Xanthine => Urate. Reaction R02103 or R02107. No gene is listed for this step.

Further reactions
* Hypoxanthine => IMP. IMP + Diphosphate <=> Hypoxanthine + 5-Phospho-alpha-D-ribose 1-diphosphate (R01132, EC 2.4.2.8). Catalysed by hypoxanthine phosphoribosyltransferase: COXBURSA331_A0858.
* dGMP => Deoxyguanosine. dGMP + H2O <=> Deoxyguanosine + Orthophosphate (R01968, EC 3.1.3.5). Catalysed by 5'-nucleotidase: COXBURSA331_A1377; 5'/3'-nucleotidase: surE.
* Deoxyguanosine <=> Guanine. Deoxyguanosine + Orthophosphate <=> Guanine + 2-Deoxy-D-ribose 1-phosphate (R01969, EC 2.4.2.1). Catalysed by purine-nucleoside phosphorylase: xapA.
* Guanine => GMP. GMP + Diphosphate <=> Guanine + 5-Phospho-alpha-D-ribose 1-diphosphate (R01229, EC 2.4.2.8). Catalysed by hypoxanthine phosphoribosyltransferase: COXBURSA331_A0858.
* dGMP <=> dGDP. ATP + dGMP <=> ADP + dGDP (R02090, EC 2.7.4.8). Catalysed by guanylate kinase: gmk.
* UMP => Uridine. UMP + H2O <=> Uridine + Orthophosphate (R00963, EC 3.1.3.5). Catalysed by 5'-nucleotidase: COXBURSA331_A1377; 5'/3'-nucleotidase: surE.
* Uridine => UMP. ATP + Uridine <=> ADP + UMP (R00964, EC 2.7.1.48). Catalysed by uridine kinase: udk (COXBURSA331_A1079).
* Uridine => UMP. GTP + Uridine <=> GDP + UMP (R00968, EC 2.7.1.48). Catalysed by uridine kinase: udk.
* Uridine <=> Uracil. Uridine + Orthophosphate <=> Uracil + alpha-D-Ribose 1-phosphate (R01876, EC 2.4.2.3). Catalysed by uridine phosphorylase: COXBURSA331_A1217.
* CMP => Cytidine. CMP + H2O <=> Cytidine + Orthophosphate (R00511, EC 3.1.3.5). Catalysed by 5'-nucleotidase: COXBURSA331_A1377; 5'/3'-nucleotidase: surE.
* Cytidine => CMP. ATP + Cytidine <=> ADP + CMP (R00513, EC 2.7.1.48). Catalysed by uridine kinase: udk.
* CMP <=> CDP. ATP + CMP <=> ADP + CDP (R00512, EC 2.7.4.25). Catalysed by CMP/dCMP kinase: cmk (COXBURSA331_A0641).
* Cytidine => CMP. GTP + Cytidine <=> GDP + CMP (R00517, EC 2.7.1.48). Catalysed by uridine kinase: udk.
* dUMP => dUDP. ATP + dUMP <=> ADP + dUDP (R02098, EC 2.7.4.9). Catalysed by dTMP kinase: tmk.
* dUMP => Deoxyuridine. dUMP + H2O <=> Deoxyuridine + Orthophosphate (R02102, EC 3.1.3.5). Catalysed by 5'-nucleotidase: COXBURSA331_A1377; 5'/3'-nucleotidase: surE.
* Deoxyuridine => dUMP. ATP + Deoxyuridine <=> ADP + dUMP (R02099, EC 2.7.1.21). Catalysed by thymidine kinase: tdk (COXBURSA331_A0016).
* dCMP => Deoxycytidine. dCMP + H2O <=> Deoxycytidine + Orthophosphate (R01664, EC 3.1.3.5). Catalysed by 5'-nucleotidase: COXBURSA331_A1377; 5'/3'-nucleotidase: surE.
* dCMP <=> dCDP. ATP + dCMP <=> ADP + dCDP (R01665, EC 2.7.4.25). Catalysed by CMP/dCMP kinase: cmk.
* dCTP => dUTP. dCTP + H2O <=> dUTP + Ammonia (R02325, EC 3.5.4.13). Catalysed by dCTP deaminase: dcd (COXBURSA331_A1877).
* dTMP => Thymidine. dTMP + H2O <=> Thymidine + Orthophosphate (R01569, EC 3.1.3.5). Catalysed by 5'-nucleotidase: COXBURSA331_A1377; 5'/3'-nucleotidase: surE.
* Thymidine => dTMP. ATP + Thymidine <=> ADP + dTMP (R01567, EC 2.7.1.21). Catalysed by thymidine kinase: tdk.
* Adenosine <=> Adenine. Adenosine + Orthophosphate <=> Adenine + alpha-D-Ribose 1-phosphate (R01561, EC 2.4.2.1). Catalysed by purine-nucleoside phosphorylase: xapA; purine-nucleoside/S-methyl-5'-thioadenosine phosphorylase / adenosine deaminase: COXBURSA331_A1195.
* Xanthine => Xanthosine 5'-phosphate. Xanthosine 5'-phosphate + Diphosphate <=> Xanthine + 5-Phospho-alpha-D-ribose 1-diphosphate (R02142, EC 2.4.2.8). Catalysed by hypoxanthine phosphoribosyltransferase: COXBURSA331_A0858.
* Xanthosine 5'-phosphate => Xanthosine. Xanthosine 5'-phosphate + H2O <=> Xanthosine + Orthophosphate (R02719, EC 3.1.3.5). Catalysed by 5'-nucleotidase: COXBURSA331_A1377; 5'/3'-nucleotidase: surE.
* Xanthosine <=> Xanthine. Xanthosine + Orthophosphate <=> Xanthine + alpha-D-Ribose 1-phosphate (R02297, EC 2.4.2.1). Catalysed by purine-nucleoside phosphorylase: xapA.
* XTP => Xanthosine 5'-phosphate. XTP + H2O <=> Xanthosine 5'-phosphate + Diphosphate (R02720, EC 3.6.1.66). Catalysed by XTP/dITP diphosphohydrolase: COXBURSA331_A0152.
* dIDP <=> dITP. ATP + dIDP <=> ADP + dITP (R03530, EC 2.7.4.6). Catalysed by nucleoside-diphosphate kinase: ndk.
* dITP => 2'-Deoxyinosine 5'-phosphate. dITP + H2O <=> 2'-Deoxyinosine 5'-phosphate + Diphosphate (R03531, EC 3.6.1.66). Catalysed by XTP/dITP diphosphohydrolase: COXBURSA331_A0152.
* 2'-Deoxyinosine 5'-phosphate => Deoxyinosine. 2'-Deoxyinosine 5'-phosphate + H2O <=> Deoxyinosine + Orthophosphate (R12958, EC 3.1.3.5). Catalysed by 5'-nucleotidase: COXBURSA331_A1377; 5'/3'-nucleotidase: surE.
* Deoxyinosine <=> Hypoxanthine. Deoxyinosine + Orthophosphate <=> Hypoxanthine + 2-Deoxy-D-ribose 1-phosphate (R02748, EC 2.4.2.1). Catalysed by purine-nucleoside phosphorylase: xapA.
* IDP <=> ITP. ATP + IDP <=> ADP + ITP (R00722, EC 2.7.4.6). Catalysed by nucleoside-diphosphate kinase: ndk.
* dAMP <=> dADP. ATP + dAMP <=> ADP + dADP (R01547, EC 2.7.4.3). Catalysed by adenylate kinase: adk.
* dAMP => Deoxyadenosine. dAMP + H2O <=> Deoxyadenosine + Orthophosphate (R02088, EC 3.1.3.5). Catalysed by 5'-nucleotidase: COXBURSA331_A1377; 5'/3'-nucleotidase: surE.
* Deoxyadenosine <=> Adenine. Deoxyadenosine + Orthophosphate <=> Adenine + 2-Deoxy-D-ribose 1-phosphate (R02557, EC 2.4.2.1). Catalysed by purine-nucleoside phosphorylase: xapA.

Modules complete in this genome
* Adenine ribonucleotide biosynthesis, IMP => ADP,ATP (M00049)
* Guanine ribonucleotide biosynthesis, IMP => GDP,GTP (M00050)
* Pyrimidine ribonucleotide biosynthesis, UMP => UDP/UTP,CDP/CTP (M00052)
* Deoxyribonucleotide biosynthesis, ADP/GDP/CDP/UDP => dATP/dGTP/dCTP/dUTP (M00053)
* Pyrimidine deoxyribonucleotide biosynthesis, UDP => dTTP (M00938)
